2-Acyl-sn-glycero-3-phosphoethanolamine (N-C18:0) metabolism (SMP0685745)

Organism: Klebsiella variicola
Category: Metabolite Pathway / Metabolic
Propagated by homology from SMP0653520

Description:
The metabolism of 1-Acyl-sn-glycero-3-phosphoethanolamine compounds represents a tightly coordinated sequence of biosynthetic and degradative processes that connect lipid metabolism with central carbon pathways such as glycolysis. The pathway typically begins with the formation of glycerol 3-phosphate, generated through the NADPH-dependent reduction of dihydroxyacetone phosphate (DHAP) by glycerol-3-phosphate dehydrogenase, linking the lipid pathway to glycolytic intermediates. This glycerol 3-phosphate then serves as a foundational scaffold for phospholipid biosynthesis. In the first acylation step, glycerol-3-phosphate acyltransferase transfers an acyl group from a corresponding acyl-CoA (such as lauroyl-, myristoyl-, or palmitoyl-CoA) to the sn-1 position, producing a lysophosphatidic acid (LysoPA) species. A second acyl chain, typically unsaturated, is added at the sn-2 position by 1-acylglycerol-3-phosphate O-acyltransferase, forming a fully acylated phosphatidic acid (PA). This PA is then activated by CDP-diglyceride synthetase using cytidine triphosphate (CTP) to yield CDP-diacylglycerol (CDP-DG), a key intermediate in the biosynthesis of phospholipids. Through the action of phosphatidylserine synthase, L-serine is incorporated to form phosphatidylserine (PS), which is subsequently decarboxylated by phosphatidylserine decarboxylase to produce phosphatidylethanolamine (PE). This PE can then undergo N-acylation of its ethanolamine headgroup, catalyzed by phospholipase A1, which transfers an additional acyl group (often saturated) from an acyl-CoA to form 1-Acyl-sn-glycero-3-phosphoethanolamine (N-acyl-PE). At this point, the N-acyl-PE molecule may function as a membrane-associated signaling or structural lipid. However, it can also be routed back into central metabolism. Glycerophosphoryl diester phosphodiesterase hydrolyzes the compound to yield 1-acyl-sn-glycerol 3-phosphate, ethanolamine, and a proton. The liberated ethanolamine is further catabolized by ethanolamine ammonia-lyase, which converts it into acetaldehyde and ammonia. Acetaldehyde is then oxidized by acetaldehyde dehydrogenase in the presence of NAD⁺ and Coenzyme A to form acetyl-CoA, a core metabolic intermediate that feeds directly into the TCA cycle or glycolysis via the acetyl-CoA.